Pathway: Benzoate degradation - Roseateles sp. MS654
KEGG pathway roj00362
Organism: Roseateles sp. MS654 (Prokaryotes > Bacteria > Betaproteobacteria > Roseateles)
Projected from a reference pathway through KEGG orthologs, so not all of it need apply to this organism.
Only part of this genome's gene assignments is listed here.
Class: Metabolism > Xenobiotics biodegradation and metabolism

[Reactions]
  Cyclohexane-1-carboxylate => trans-4-Hydroxycyclohexanecarboxylate. Cyclohexane-1-carboxylate + 2 Reduced ferredoxin + Oxygen + 2 H+ <=> trans-4-Hydroxycyclohexanecarboxylate + 2 Oxidized ferredoxin + H2O (R13327, EC 1.14.15.40). Catalysed by ferredoxin, 2Fe-2S: fdx (ACO228_07505).
  3-Oxoadipyl-CoA => Succinyl-CoA + Acetyl-CoA. Succinyl-CoA + Acetyl-CoA <=> CoA + 3-Oxoadipyl-CoA (R00829, EC 2.3.1.16, 2.3.1.174). Catalysed by acetyl-CoA acyltransferase: ACO228_10845; 3-oxoadipyl-CoA thiolase: pcaF (ACO228_15865).
  3-Carboxy-cis,cis-muconate => 2-Carboxy-2,5-dihydro-5-oxofuran-2-acetate. 2-Carboxy-2,5-dihydro-5-oxofuran-2-acetate <=> 3-Carboxy-cis,cis-muconate (R03307, EC 5.5.1.2). Catalysed by 3-carboxy-cis,cis-muconate cycloisomerase: pcaB (ACO228_05460).
  3,4-Dihydroxybenzoate => 4-Carboxy-2-hydroxymuconate semialdehyde. 3,4-Dihydroxybenzoate + Oxygen <=> 4-Carboxy-2-hydroxymuconate semialdehyde (R01632, EC 1.13.11.8). Catalysed by protocatechuate 4,5-dioxygenase, alpha chain: ligA (ACO228_06965).
  Parapyruvate => Pyruvate. Parapyruvate <=> 2 Pyruvate (R00008, EC 4.1.3.17). Catalysed by 4-hydroxy-4-methyl-2-oxoglutarate aldolase: ligK (ACO228_06945).
  4-Hydroxybenzoate <=> 3,4-Dihydroxybenzoate. 4-Hydroxybenzoate + Oxygen + NADPH + H+ <=> 3,4-Dihydroxybenzoate + NADP+ + H2O (R01298, EC 1.14.13.2). Catalysed by p-hydroxybenzoate 3-monooxygenase: pobA (ACO228_23520).
  3-Oxopimeloyl-CoA => Glutaryl-CoA. 3-Oxopimeloyl-CoA + CoA <=> Glutaryl-CoA + Acetyl-CoA (R05586, EC 2.3.1.16). Catalysed by acetyl-CoA acyltransferase: ACO228_10845.
  Acetoacetyl-CoA => Acetyl-CoA. 2 Acetyl-CoA <=> CoA + Acetoacetyl-CoA (R00238, EC 2.3.1.16). Catalysed by acetyl-CoA acyltransferase: ACO228_10845.
  4-Carboxy-4-hydroxy-2-oxoadipate <=> Oxaloacetate + Pyruvate (R00350, EC 4.1.3.17). Catalysed by 4-hydroxy-4-methyl-2-oxoglutarate aldolase: ligK.
